One subsystem of 2775506928_genes (wtscott31/megasphaera-mjr8396c-gem), a genome-scale metabolic model of an organism or community that the file does not name: 5 reactions and 1 gene.

reaction | equation | compartment | EC | gene rule | PMID
S-Adenosyl-L-methionine:unsaturated-phospholipid methyltransferase (cyclizing) | S-Adenosyl-L-methionine + Phospholipid olefinic fatty acid => H+ + S-Adenosyl-homocysteine + Phospholipid cyclopropane fatty acid | cytosol | 2.1.1.79 | 2776381711 | -
cyclopropane fatty acid synthase (Phosphatidylethanolamine, n-C16:0) | 2 S-Adenosyl-L-methionine + phosphatidylethanolamine dihexadec-9enoyl => 3 H+ + 2 S-Adenosyl-homocysteine + cyclopropane phosphatidylethanolamine dihexadec-9,10-cyclo-anoyl | cytosol | 2.1.1.79 | 2776381711 | -
cyclopropane fatty acid synthase (Phosphatidylglycerol, n-C16:0) | 2 S-Adenosyl-L-methionine + Phosphatidylglycerol dihexadec-9-enoyl => 2 H+ + 2 S-Adenosyl-homocysteine + cyclopropane phosphatidylglycerol dihexadec-9,10-cyclo-anoyl | cytosol | 2.1.1.79 | 2776381711 | -
cyclopropane fatty acid synthase (Phosphatidylethanolamine, n-C18:0) | 2 S-Adenosyl-L-methionine + phosphatidylethanolamine dioctadec-11-enoyl => 3 H+ + 2 S-Adenosyl-homocysteine + cyclopropane phosphatidylethanolamine dioctadec-11,12-cyclo-anoyl | cytosol | 2.1.1.79 | 2776381711 | -
cyclopropane fatty acid synthase (Phosphatidylglycerol, n-C18:0) | 2 S-Adenosyl-L-methionine + Phosphatidylglycerol dioctadec-11-enoyl => 2 H+ + 2 S-Adenosyl-homocysteine + cyclopropane phosphatidylglycerol dioctadec-11,12-cyclo-anoyl | cytosol | 2.1.1.79 | 2776381711 | -

Subsystem: cyclopropane fatty acid (CFA) biosynthesis